A KEGG organism pathway
Organism: Achromobacter xylosoxidans NH44784-1996 (Prokaryotes > Bacteria > Betaproteobacteria > Achromobacter)
Projected from a reference pathway through KEGG orthologs, so not all of it need apply to this organism.

Reactions:
* Anthraniloyl-CoA => 2-Methylquinolin-4-ol. Anthraniloyl-CoA + 2 Malonyl-CoA <=> 2-Methylquinolin-4-ol + 3 CO2 + 3 CoA (R12049, EC 2.3.1.-). Catalysed by acyl carrier protein: NH44784_005271, NH44784_039701, NH44784_039711.
* Phosphoenolpyruvate <=> 3-Phosphonopyruvate (R00661, EC 5.4.2.9). Catalysed by phosphoenolpyruvate phosphomutase: NH44784_064211.

The pathway described above: Biosynthesis of various antibiotics - Achromobacter xylosoxidans NH44784-1996
KEGG pathway axo00998
Class: Metabolism > Biosynthesis of other secondary metabolites
